Glycerophospholipid metabolism in Corynebacterium ulcerans
Subsystem of 65058.66 (emmamglass/PATHGENN), a genome-scale metabolic model of Corynebacterium ulcerans. It holds 12 reactions and 13 genes.
The model file names no subsystems; reactions are grouped by the subsystem or pathway that their identifiers have in BiGG, VMH, KEGG or MetaCyc, so a group may be only a fragment of its pathway.
The model names genes by KEGG entries, such as cun:Cul210932_2199. These are probably homologs, not this organism's own genes.

1. Glycerophosphodiester phosphodiesterase (Glycerophosphoethanolamine), EC 3.1.4.2, 3.1.4.46
   Glycerophosphoethanolamine + H2O → Aminoethanol + H+ + Glycerol-3-phosphate  (cytosol)
   Genes: cun:Cul210932_2199 or cun:Cul210932_2178

2. CDPdiacylglycerol:sn-glycerol-3-phosphate 3-phosphatidyltransferase, EC 2.7.8.5
   Glycerol-3-phosphate + CDP-diacylglycerol ⇌ Phosphatidylglycerophosphate + CMP + H+  (cytosol)
   Genes: cul:CULC22_01296 or cun:Cul210932_1437

3. RXN-6841, EC 1.1.5.3, 1.1.99.5
   FAD + Glycerol-3-phosphate ⇌ FADH2 + Glycerone-phosphate  (cytosol)
   Genes: cun:Cul210932_2075

4. 1.1.1.8-RXN, EC 1.1.1.94
   NAD + Glycerol-3-phosphate ⇌ NADH + H+ + Glycerone-phosphate  (cytosol)
   Genes: cun:Cul210932_1016

5. Glycerol-3-Phosphate Dehydrogenase (Nad(P)+)-(Nadp), EC 1.1.1.94
   NADP + Glycerol-3-phosphate ⇌ NADPH + H+ + Glycerone-phosphate  (cytosol)
   Genes: cun:Cul210932_1016

6. CTP:sn-glycerol-3-phosphate cytidylyltransferase, EC 2.7.7.39
   CTP + Glycerol-3-phosphate → CDPglycerol + PPi  (cytosol)

7. Phosphatidylethanolamine phosphatidohydrolase, EC 3.1.4.4
   Phosphatidylethanolamine + H2O ⇌ H+ + Aminoethanol + 1,2-diacyl-sn-glycerol 3-phosphate  (cytosol)
   Genes: nhl:Nhal_1635

8. CTP:phosphatidate cytidyltransferase, EC 2.7.7.41
   CTP + 1,2-diacyl-sn-glycerol 3-phosphate ⇌ CDP-diacylglycerol + PPi  (cytosol)
   Genes: spib:G8759_14440 or cul:CULC22_01416

9. Phosphatidylcholine phosphatidohydrolase, EC 3.1.4.4
   Lecithin + H2O ⇌ H+ + Choline + 1,2-diacyl-sn-glycerol 3-phosphate  (cytosol)
   Genes: nhl:Nhal_1635

10. Sn-Glycero-3-Phosphocholine Glycerophosphohydrolase, EC 3.1.4.2, 3.1.4.46
   Glycerophosphocholine + H2O → Choline + H+ + Glycerol-3-phosphate  (cytosol)
   Genes: cun:Cul210932_2199 or cun:Cul210932_2178

11. Phsophatidyl-L-serine carboxy-lyase, EC 4.1.1.65
   ps_BS + H+ ⇌ CO2 + Phosphatidylethanolamine  (cytosol)
   Genes: laj:A0128_11655 or lst:LSS_02669

12. cardiolipin synthase, EC 2.7.8.-
   2 Phosphatidylglycerol ⇌ Cardiolipin + Glycerol  (cytosol)
   Genes: cue:CULC0102_2048 or xph:XppCFBP6546_13635